Path2Models BMID000000140512: Inositol phosphate metabolism
Organism: Natrialba magadii (strain ATCC 43099 / DSM 3394 / NCIMB 2190 / MS3)
7 reactions and 13 genes.
The model assigns no subsystems; reactions are grouped by the KEGG pathway of their KEGG reaction, so a group may be only a fragment of its pathway. Arrows are two-way because the pipeline did not curate directions.

1. D-glyceraldehyde-3-phosphate aldose-ketose-isomerase, EC 5.3.1.1
   glycerone phosphate ⇌ D-glyceraldehyde 3-phosphate  (intracellular)
   Genes: tpiA or NMAG_RS06035 or MetaCyc_GJAP_616_MONOMER
   KEGG R01015

2. 1D-myo-inositol-3-phosphate lyase (isomerizing), EC 5.5.1.4
   beta-D-glucose 6-phosphate(2-) ⇌ 1D-myo-inositol 3-phosphate(2-)  (intracellular)
   Genes: NMAG_RS03675 or MetaCyc_GJAP_792_MONOMER
   KEGG R07324

3. 1D-myo-Inositol 3-phosphate phosphohydrolase, EC 3.1.3.25
   H2O + 1D-myo-inositol 3-phosphate(2-) ⇌ myo-inositol + phosphate  (intracellular)
   Genes: NMAG_RS01810 or NMAG_RS03230 or MetaCyc_GJAP_3883_MONOMER or MetaCyc_GJAP_402_MONOMER or MetaCyc_GJAP_2351_MONOMER
   KEGG R01187

4. 1D-myo-Inositol 4-phosphate phosphohydrolase, EC 3.1.3.25
   H2O + 1D-myo-inositol 4-phosphate(2-) ⇌ myo-inositol + phosphate  (intracellular)
   Genes: NMAG_RS01810 or NMAG_RS03230 or MetaCyc_GJAP_3883_MONOMER or MetaCyc_GJAP_2351_MONOMER
   KEGG R01186

5. 1D-myo-Inositol 1-phosphate phosphohydrolase, EC 3.1.3.25
   H2O + 1D-myo-inositol 1-phosphate(2-) ⇌ myo-inositol + phosphate  (intracellular)
   Genes: NMAG_RS01810 or NMAG_RS03230 or MetaCyc_GJAP_402_MONOMER or MetaCyc_GJAP_701_MONOMER
   KEGG R01185

6. 3-Oxopropanoate:NAD+ oxidoreductase (decarboxylating, CoA-acetylating), EC 1.2.1.-, 1.2.1.18, 1.2.1.27
   CoA + 3-oxopropanoate + NAD(+) ⇌ NADH(2-) + CO(2) + acetyl-CoA(4-)  (intracellular)
   Genes: NMAG_RS18080 or MetaCyc_GJAP_3806_MONOMER
   KEGG R00705

7. 3-Oxopropanoate:NADP+ oxidoreductase (decarboxylating, CoA-acetylating), EC 1.2.1.-, 1.2.1.18
   CO(2) + acetyl-CoA(4-) + NADPH ⇌ CoA + 3-oxopropanoate + NADP(+)  (intracellular)
   Genes: NMAG_RS18080
   KEGG R00706